AGORA2 Enterococcus faecalis ERV72: Sulfur metabolism
Organism: Enterococcus faecalis ERV72
6 reactions and 15 genes.

1. S-Alkyl-L-cysteine S-oxide alkyl-sulfenate-lyase (ACOASL)
   S-Alkyl-L-cysteine S-oxide <=> 2-aminoacrylic acid + Alkyl sulfenate  (cytosol)
   Genes: HMPREF1339_RS16325 or HMPREF1339_RS15230 or WP_010773431.1

2. thiol-containing-reductant:hydroperoxide oxidoreductase (H2O2OR)
   2 Aryl thiol + Hydroperoxide <=> H2O + alcohol + Oxidized thiol-containing reductant (R-S-S-R)  (cytosol)
   Genes: WP_002415983.1 or WP_002383183.1

3. 2-mercaptoethanesulfonate,acetoacetate:NADP+ oxidoreductase (MESAAOR)
   Acetoacetate + Coenzyme M + NADP+ <=> CO2 + NADPH + 2-(2-Oxopropylthio)ethanesulfonate  (cytosol)
   Genes: WP_002357780.1 or WP_010715414.1

4. S-Methyl-3-phospho-1-thio-D-glycerate phosphohydrolase (MPTGPH)
   H2O + S-Methyl-3-phospho-1-thio-D-glycerate <=> H+ + S-Methyl-1-thio-D-glycerate + phosphate  (cytosol)
   Genes: HMPREF1339_RS15330

5. Thioredoxin reductase (EC 1.8.1.9) (TRDRr)
   H+ + NADPH + Oxidized thioredoxin <=> NADP+ + Reduced thioredoxin  (cytosol)
   Genes: HMPREF1339_RS15245 or HMPREF1339_RS14640
   MetaNetX MNXR84310

6. Thiosulfate thiol sulfurtransferase (TSULST)
   2 Reduced glutathione + thiosulfate(2-) <=> Oxidized glutathione + Hydrogen sulfide + Sulfite  (cytosol)
   Genes: WP_002356959.1 or WP_002360007.1 or HMPREF1339_RS18415 or HMPREF1339_RS05550 or WP_002382776.1
   MetaNetX MNXR84885